Cardiolipin Biosynthesis CL(i-15:0/19:0/19:0/25:0) (SMP0328274, PW333963)

Organism: Mus musculus
Category: Metabolite Pathway / Metabolic
Propagated by homology from PW247514

Summary
Cardiolipin (CL) is an important component of the inner mitochondrial membrane where it constitutes about 20% of the total lipid composition. It is essential for the optimal function of numerous enzymes that are involved in mitochondrial energy metabolism (Wikipedia). Cardiolipin biosynthesis occurs mainly in the mitochondria, but there also exists an alternative synthesis route for CDP-diacylglycerol that takes place in the endoplasmic reticulum. This second route may supplement this pathway. All membrane-localized enzymes are coloured dark green in the image. First, dihydroxyacetone phosphate (or glycerone phosphate) from glycolysis is used by the cytosolic enzyme glycerol-3-phosphate dehydrogenase [NAD(+)] to synthesize sn-glycerol 3-phosphate. Second, the mitochondrial outer membrane enzyme glycerol-3-phosphate acyltransferase esterifies an acyl-group to the sn-1 position of sn-glycerol 3-phosphate to form 1-acyl-sn-glycerol 3-phosphate (lysophosphatidic acid or LPA). Third, the enzyme 1-acyl-sn-glycerol-3-phosphate acyltransferase converts LPA into phosphatidic acid (PA or 1,2-diacyl-sn-glycerol 3-phosphate) by esterifying an acyl-group to the sn-2 position of the glycerol backbone. PA is then transferred to the inner mitochondrial membrane to continue cardiolipin synthesis. Fourth, magnesium-dependent phosphatidate cytidylyltransferase catalyzes the conversion of PA into CDP-diacylglycerol. Fifth, CDP-diacylglycerol--glycerol-3-phosphate 3-phosphatidyltransferase synthesizes phosphatidylglycerophosphate (PGP). Sixth, phosphatidylglycerophosphatase and protein-tyrosine phosphatase dephosphorylates PGP to form phosphatidylglycerol (PG). Last, cardiolipin synthase catalyzes the synthesis of cardiolipin by transferring a phosphatidyl group from a second CDP-diacylglycerol to PG. It requires a divalent metal cation cofactor.

Reactions among these elements
1. Dihydroxyacetone phosphate + NADH => Glycerol 3-phosphate + NAD; enzyme: Glycerol-3-phosphate dehydrogenase [NAD(+)], cytoplasmic (Gpd1)
2. Isopentadecanoyl-CoA + Glycerol 3-phosphate => Coenzyme A + LysoPA(i-15:0/0:0); enzyme: Glycerol-3-phosphate acyltransferase

Proteins
Glycerol-3-phosphate dehydrogenase [NAD(+)], cytoplasmic (Gpd1, P13707); Glycerol-3-phosphate dehydrogenase [NAD(+)], cytoplasmic (Gpd1, Q5DTS5); 1-Acyl-sn-glycerol-3-phosphate acyltransferase epsilon (Agpat5, Q9D1E8); 1-acyl-sn-glycerol-3-phosphate acyltransferase epsilon (Agpat5, Q8CGN6); Phosphatidate cytidylyltransferase 2 (Cds2, Q99L43); Phosphatidate cytidylyltransferase 2 (Cds2, Q6NSU1); CDP-diacylglycerol--glycerol-3-phosphate 3-phosphatidyltransferase, mitochondrial (Pgs1, Q8BHF7); CDP-diacylglycerol--glycerol-3-phosphate 3-phosphatidyltransferase, mitochondrial (Pgs1, Q8R4R7); Phosphatidylglycerophosphatase and protein-tyrosine phosphatase 1 (Ptpmt1, Q66GT5); Phosphatidylglycerophosphatase and protein-tyrosine phosphatase 1 (Ptpmt1, Q9D622); Glycerol-3-phosphate acyltransferase; Cardiolipin synthase

Genes in the diagram
Gpam, Crls1

Metabolites
Coenzyme A; Cytidine monophosphate; Cytidine triphosphate; Dihydroxyacetone phosphate; Glycerol 3-phosphate; Hydrogen Ion; Isopentadecanoyl-CoA; LysoPA(i-15:0/0:0); NAD; NADH; Nonadecanoyl-CoA; PG(16:0/16:0); Phosphate; Pyrophosphate; Water

References
PMID 3027100, PMID 3755721, PMID 3015943, PMID 1721057, PMID 16682971, PMID 16141072